Xylan Metabolism in an organism or community that the file does not name
Subsystem of Cola (uditakankananonononono/mega27-02-virtual-cell), a genome-scale metabolic model of an organism or community that the file does not name. It holds 5 reactions and 5 genes.
The model file names no subsystems; reactions are grouped by the subsystem or pathway that their identifiers have in BiGG, VMH, KEGG or MetaCyc, so a group may be only a fragment of its pathway.

- H2O + Xylan (4 backbone units, 1 glcur side chain) <=> D-Glucuronate + Xylotetraose in the cytosol. Alpha-glucuronidase, de-branching xylan, encoded by Echvi_1863.
- 3 H2O + Xylotetraose <=> 4 D-Xylose in the cytosol. Exo-xylosidase, encoded by Echvi_0398 or Echvi_2412.
- 2 H2O + Xylotriose <=> 3 D-Xylose in the cytosol. Exo-xylosidase, encoded by Echvi_0398 or Echvi_2412.
- H2O + Xylobiose <=> 2 D-Xylose in the cytosol. Exo-xylosidase, encoded by Echvi_0398 or Echvi_2412.
- H2O + Xylan (8 backbone units, 2 glcur side chain) => 2 Xylan (4 backbone units, 1 glcur side chain) in the extracellular space. Xylanase (endo-acting) (extracellular), encoded by Echvi_2662 or Echvi_2663.